Glutamate metabolism in Streptococcus pneumoniae GA44511
Subsystem of AGORA2 Streptococcus pneumoniae GA44511, a genome-scale metabolic model of Streptococcus pneumoniae GA44511, version 2.01. It holds 6 reactions and 5 genes.

1. glutamate racemase (GLUR), EC 5.1.1.3
   D-Glutamate <=> L-glutamate  (cytosol)
   Genes: 760827.3.1849.peg
   MetaNetX MNXR31606

2. L-Alanine Transaminase (ALATA_L), EC 2.6.1.2
   2-Oxoglutarate + L-alanine <=> L-glutamate + Pyruvate  (cytosol)
   Genes: 760827.3.1958.peg
   Rhea 19456; KEGG R00258; MetaNetX MNXR95698

3. Glutamine Synthetase (GLNS), EC 6.3.1.2
   ATP + L-glutamate + Ammonium => ADP + L-glutamine + H+ + phosphate  (cytosol)
   Genes: 760827.3.484_18.peg
   Rhea 16172; KEGG R00253; MetaNetX MNXR100024

4. L-Glutamate:NADP+ oxidoreductase (transaminating) (GLUOX), EC 1.4.1.13
   2 L-glutamate + NADP+ <=> 2-Oxoglutarate + L-glutamine + H+ + NADPH  (cytosol)
   Genes: unknown gene and SPAR86_RS10525
   MetaNetX MNXR31609

5. glutamate dehydrogenase (NADP) (GLUDy), EC 1.4.1.4
   L-glutamate + H2O + NADP+ <=> 2-Oxoglutarate + H+ + NADPH + Ammonium  (cytosol)
   Genes: 760827.3.1274_8.peg
   MetaNetX MNXR82980

6. 1-pyrroline-5-carboxylate dehydrogenase (P5CD), EC 1.5.1.12
   1-Pyrroline-5-carboxylate + 2 H2O + NAD+ => L-glutamate + H+ + NADH  (cytosol)
   MetaNetX MNXR69619

Genes: 760827.3.1958.peg, 760827.3.484_18.peg, 760827.3.1274_8.peg, SPAR86_RS10525, 760827.3.1849.peg